A KEGG organism pathway
Organism: Helicobacter pylori 51 (Prokaryotes > Bacteria > Campylobacterota > Helicobacter)
The steps and any description are KEGG's general ones. This genome's genes are matched to them by orthology.

## Reactions
  Pyruvate <=> Acetyl-CoA. 2 Reduced ferredoxin + Acetyl-CoA + CO2 + 2 H+ <=> 2 Oxidized ferredoxin + Pyruvate + CoA (R01196, EC 1.2.7.1, 1.2.7.11). Catalysed by pyruvate ferredoxin oxidoreductase alpha subunit: porA (KHP_1011); pyruvate ferredoxin oxidoreductase beta subunit: porB (KHP_1012); pyruvate ferredoxin oxidoreductase delta subunit: porD (KHP_1010); pyruvate ferredoxin oxidoreductase gamma subunit: porG (KHP_1009); 2-oxoglutarate/2-oxoacid ferredoxin oxidoreductase subunit alpha: oorA (KHP_0728); 2-oxoglutarate/2-oxoacid ferredoxin oxidoreductase subunit beta: oorB (KHP_0727).
  Pyruvate <=> Acetyl-CoA. Pyruvate + CoA + Oxidized flavodoxin <=> Acetyl-CoA + CO2 + Reduced flavodoxin (R10866, EC 1.2.8.1). Catalysed by pyruvate synthase (flavodoxin) subunit A: porA; pyruvate synthase (flavodoxin) subunit B: porB; pyruvate synthase (flavodoxin) subunit C: porG; pyruvate synthase (flavodoxin) subunit D: porD.
  Pyruvate <=> Phosphoenolpyruvate. ATP + Pyruvate + H2O <=> AMP + Phosphoenolpyruvate + Orthophosphate (R00199, EC 2.7.9.2). Catalysed by pyruvate, water dikinase: ppsA (KHP_0121).
  Acetate <=> Acetyl adenylate. ATP + Acetate <=> Diphosphate + Acetyl adenylate (R00316, EC 6.2.1.1). Catalysed by acetyl-CoA synthetase: acoE (KHP_0390).
  Acetyl adenylate <=> Acetyl-CoA. Acetyl adenylate + CoA <=> AMP + Acetyl-CoA (R00236, EC 6.2.1.1). Catalysed by acetyl-CoA synthetase: acoE.
  Acetyl-CoA => Acetoacetyl-CoA. 2 Acetyl-CoA <=> CoA + Acetoacetyl-CoA (R00238, EC 2.3.1.9). Catalysed by acetyl-CoA C-acetyltransferase: fadA (KHP_0632).
  Acetyl-CoA => Malonyl-CoA. ATP + Acetyl-CoA + HCO3- <=> ADP + Orthophosphate + Malonyl-CoA (R00742, EC 6.4.1.2). Catalysed by acetyl-CoA carboxylase, biotin carboxylase subunit: accC (KHP_0986); acetyl-CoA carboxylase carboxyl transferase subunit alpha: accA (KHP_0762); acetyl-CoA carboxylase carboxyl transferase subunit beta: accD (KHP_0888); acetyl-CoA carboxylase biotin carboxyl carrier protein: accB (KHP_0985).
  (R)-Lactate => Pyruvate. (R)-Lactate + Acceptor <=> Pyruvate + Reduced acceptor (R00297, EC 1.1.99.6). Catalysed by D-lactate dehydrogenase: dld (KHP_1118).
  (S)-Malate <=> Fumarate. (S)-Malate <=> Fumarate + H2O (R01082, EC 4.2.1.2). Catalysed by fumarate hydratase, class II: fumC (KHP_1218).
  Fumarate => Succinate. Quinone + Succinate <=> Hydroquinone + Fumarate (R02164, EC 1.3.5.1). Catalysed by succinate dehydrogenase flavoprotein subunit: frdA (KHP_0191); succinate dehydrogenase iron-sulfur subunit: frdB (KHP_0190); succinate dehydrogenase subunit C: frdC (KHP_0192).
  (S)-Malate <=> Oxaloacetate. (S)-Malate + FAD <=> Oxaloacetate + FADH2 (R01257, EC 1.1.5.4). Catalysed by malate dehydrogenase (quinone): mqo (KHP_0090).
  Ethanol <=> Acetaldehyde. Ethanol + NADP+ <=> Acetaldehyde + NADPH + H+ (R00746, EC 1.1.1.2). Catalysed by alcohol dehydrogenase (NADP+): cad (KHP_1004).
  (R)-S-Lactoylglutathione => (R)-Lactate. (R)-S-Lactoylglutathione + H2O <=> Glutathione + (R)-Lactate (R01736, EC 3.1.2.6). Catalysed by hydroxyacylglutathione hydrolase: KHP_0515.

## Compounds on the reference map, across all species
Pyruvate; Acetyl-CoA; Acetate; Oxaloacetate; Succinate; Formate; Thiamin diphosphate; Phosphoenolpyruvate; Malonyl-CoA; Acetaldehyde; Fumarate; (S)-Malate; (S)-Lactate; Acetyl phosphate; (R)-Lactate; Acetoacetyl-CoA; (S)-Lactaldehyde; Ethanol; Methylglyoxal; (R)-Lactaldehyde; (R)-2-Hydroxybutane-1,2,4-tricarboxylate; (R)-2-Ethylmalate; alpha-Isopropylmalate; Acetylenedicarboxylate; (R)-S-Lactoylglutathione; 2-Hydroxyethylenedicarboxylate; 2-(alpha-Hydroxyethyl)thiamine diphosphate; Acetyl adenylate; 2-Propylmalate; Enzyme N6-(lipoyl)lysine; Enzyme N6-(dihydrolipoyl)lysine; [Dihydrolipoyllysine-residue acetyltransferase] S-acetyldihydrolipoyllysine

Name of this pathway: Pyruvate metabolism - Helicobacter pylori 51
KEGG pathway hpd00620
Class: Metabolism > Carbohydrate metabolism

## Modules complete in this genome
  Pyruvate oxidation, pyruvate => acetyl-CoA (M00307)

## Related pathways
  Glycolysis / Gluconeogenesis; Citrate cycle (TCA cycle); Fatty acid biosynthesis; Alanine, aspartate and glutamate metabolism; Glycine, serine and threonine metabolism; Valine, leucine and isoleucine biosynthesis; Lysine biosynthesis; Glyoxylate and dicarboxylate metabolism; Propanoate metabolism; Butanoate metabolism; Nicotinate and nicotinamide metabolism
